Folate Metabolism in an organism or community that the file does not name
Subsystem of GCF_016458805.1 (allons42/eBiota), a genome-scale metabolic model of an organism or community that the file does not name. It holds 14 reactions and 18 genes.
The model file names no subsystems; reactions are grouped by the subsystem or pathway that their identifiers have in BiGG, VMH, KEGG or MetaCyc, so a group may be only a fragment of its pathway.

1. Glycolaldehyde dehydrogenase (GCALDD), EC 1.2.1.21
   Glycolaldehyde + H2O + NAD+ → Glycolate + 2 H+ + NADH  (cytosol)
   Genes: WP_124826896.1 or WP_124828586.1 or WP_124830544.1 or WP_124830959.1

2. 2-amino-4-hydroxy-6-hydroxymethyldihydropteridine diphosphokinase (HPPK)
   ATP + 2 Amino 4 hydroxy 6 hydroxymethyl 7 8 dihydropteridine → AMP + H+ + 2 Amino 4 hydroxy 6 hydroxymethyl 7 8 dihydropteridine diphosphate C7H8N5O8P2  (cytosol)
   Genes: WP_098549683.1

3. Dihydropteroate synthase (FOLD3), EC 2.5.1.15
   4-Aminobenzoate + 2 Amino 4 hydroxy 6 hydroxymethyl 7 8 dihydropteridine diphosphate C7H8N5O8P2 → Dihydropteroate + Diphosphate  (cytosol)
   Genes: WP_175770589.1

4. Dihydrofolate reductase (DHFOR2)
   7,8-Dihydrofolate + NADP+ ⇌ NADPH + Folate  (cytosol)
   Genes: WP_124829319.1

5. Folate reductase (FOLR2), EC 1.5.1.3
   NADPH + Folate → 7,8-Dihydrofolate + NADP+  (cytosol)
   Genes: WP_124829319.1

6. Aminomethyltransferase (FOMETRi), EC 2.1.2.10
   5-Formyltetrahydrofolate + H+ → H2O + 5,10-Methenyltetrahydrofolate  (cytosol)
   Genes: WP_124828123.1

7. Methenyltetrahydrofolate cyclohydrolase (MTHFC), EC 3.5.4.9
   H2O + 5,10-Methenyltetrahydrofolate ⇌ 10-Formyltetrahydrofolate + H+  (cytosol)
   Genes: WP_124829402.1

8. Formyltetrahydrofolate deformylase (FTHFD), EC 3.5.1.10
   10-Formyltetrahydrofolate + H2O → Formate + H+ + 5,6,7,8-Tetrahydrofolate  (cytosol)
   Genes: WP_124827906.1

9. Glycine Cleavage System (GLYCL), EC 2.1.2.10
   Glycine + NAD+ + 5,6,7,8-Tetrahydrofolate → CO2 + 5,10-Methylenetetrahydrofolate + NADH + Ammonium  (cytosol)
   Genes: (WP_124825841.1 and WP_124828813.1) or (WP_124828812.1 and WP_199568475.1) or (WP_124825841.1 and WP_124828811.1 and WP_124828812.1) or (WP_124828811.1 and WP_124828812.1 and WP_199568475.1)

10. Methylenetetrahydrofolate dehydrogenase (NADP) (MTHFD), EC 1.5.1.5
   5,10-Methylenetetrahydrofolate + NADP+ ⇌ 5,10-Methenyltetrahydrofolate + NADPH  (cytosol)
   Genes: WP_124829402.1

11. Tetrahydrofolate aminomethyltransferase (THFAT), EC 2.1.2.10
   H2O + 5,10-Methenyltetrahydrofolate → 5-Formyltetrahydrofolate + H+  (cytosol)
   Genes: WP_199569016.1

12. 5 formethyltetrahydrofolate cyclo ligase (FTHFCL), EC 6.3.3.2
   5-Formyltetrahydrofolate + ATP → ADP + 5,10-Methenyltetrahydrofolate + Phosphate  (cytosol)
   Genes: WP_124828123.1

13. Methylenetetrahydrofolate dehydrogenase  NAD (MTHFD2i), EC 1.5.1.15
   5,10-Methylenetetrahydrofolate + NAD+ → 5,10-Methenyltetrahydrofolate + NADH  (cytosol)
   Genes: WP_199568789.1

14. 5 10 methylenetetrahydrofolatereductase  NADPH (MTHFR3), EC 1.5.1.20
   2 H+ + 5,10-Methylenetetrahydrofolate + NADPH → 5-Methyltetrahydrofolate + NADP+  (cytosol)
   Genes: WP_096508178.1